# Metabolic pathways - Miniopterus natalensis (Natal long-fingered bat) (part 2 of 14)
KEGG pathway mna01100
Organism: Miniopterus natalensis (Natal long-fingered bat) (Eukaryotes > Animals > Mammals > Chiroptera)
The steps and any description are KEGG's general ones. This genome's genes are matched to them by orthology.

## N-glycan precursor biosynthesis (module M00055, complete in this genome)
Step 6: (GlcNAc)2 (Man)3 (PP-Dol)1 <=> (GlcNAc)2 (Man)4 (PP-Dol)1. G00005 + GDP-D-mannose <=> G10526 + GDP (R06127, EC 2.4.1.131). Catalysed by alpha-1,2-mannosyltransferase: ALG11 (107537565).
Step 7: (GlcNAc)2 (Man)4 (PP-Dol)1 <=> (GlcNAc)2 (Man)5 (PP-Dol)1. G10526 + GDP-D-mannose <=> G00006 + GDP (R06128, EC 2.4.1.131). Catalysed by alpha-1,2-mannosyltransferase: ALG11.
Step 8: (GlcNAc)2 (Man)5 (PP-Dol)1 <=> (GlcNAc)2 (Man)6 (PP-Dol)1. Dolichyl phosphate D-mannose + G00006 <=> Dolichyl phosphate + G10595 (R06258, EC 2.4.1.258). Catalysed by alpha-1,3-mannosyltransferase: ALG3 (107541086).
Step 9: (GlcNAc)2 (Man)6 (PP-Dol)1 <=> (GlcNAc)2 (Man)7 (PP-Dol)1. Dolichyl phosphate D-mannose + G10595 <=> Dolichyl phosphate + G10596 (R06259, EC 2.4.1.259). Catalysed by alpha-1,2-mannosyltransferase: ALG9 (107531300).
Step 10: (GlcNAc)2 (Man)7 (PP-Dol)1 <=> (GlcNAc)2 (Man)8 (PP-Dol)1. Dolichyl phosphate D-mannose + G10596 <=> Dolichyl phosphate + G10597 (R06260, EC 2.4.1.260). Catalysed by alpha-1,6-mannosyltransferase: ALG12 (107536069).
Step 11: (GlcNAc)2 (Man)8 (PP-Dol)1 <=> (GlcNAc)2 (Man)9 (PP-Dol)1. Dolichyl phosphate D-mannose + G10597 <=> Dolichyl phosphate + G00007 (R06261, EC 2.4.1.261). Catalysed by alpha-1,2-mannosyltransferase: ALG9.
Step 12: From the substrate of step 1: Dolichyl phosphate <=> Dolichyl beta-D-glucosyl phosphate. UDP-glucose + Dolichyl phosphate <=> UDP + Dolichyl beta-D-glucosyl phosphate (R01005, EC 2.4.1.117). Catalysed by dolichyl-phosphate beta-glucosyltransferase: ALG5 (107539326).
Step 13: Dolichyl beta-D-glucosyl phosphate + (GlcNAc)2 (Man)9 (PP-Dol)1 <=> (Glc)1 (GlcNAc)2 (Man)9 (PP-Dol)1. Dolichyl D-glucosyl phosphate + G00007 <=> Dolichyl phosphate + G10598 (R06262, EC 2.4.1.267). Catalysed by alpha-1,3-glucosyltransferase: ALG6 (107533687).
Step 14: (Glc)1 (GlcNAc)2 (Man)9 (PP-Dol)1 <=> (Glc)2 (GlcNAc)2 (Man)9 (PP-Dol)1. Dolichyl D-glucosyl phosphate + G10598 <=> Dolichyl phosphate + G10599 (R06263, EC 2.4.1.265). Catalysed by alpha-1,3-glucosyltransferase: ALG8 (107524434).
Step 15: (Glc)2 (GlcNAc)2 (Man)9 (PP-Dol)1 <=> (Glc)3 (GlcNAc)2 (Man)9 (PP-Dol)1. Dolichyl D-glucosyl phosphate + G10599 <=> Dolichyl phosphate + G00008 (R06264, EC 2.4.1.256). Catalysed by alpha-1,2-glucosyltransferase: ALG10 (107528375).

## Citrate cycle (TCA cycle, Krebs cycle) (module M00009, complete in this genome)
Step 1: Acetyl-CoA + Oxaloacetate <=> Citrate. Citrate + CoA <=> Acetyl-CoA + H2O + Oxaloacetate (R00351, EC 2.3.3.1). Catalysed by citrate synthase: CS (107546195).
Step 2: Citrate <=> Isocitrate. Citrate <=> cis-Aconitate + H2O (R01325, EC 4.2.1.3). Catalysed by aconitate hydratase: ACO2 (107534980), ACO1 (107543090). Then: Isocitrate <=> cis-Aconitate + H2O (R01900, EC 4.2.1.3). Catalysed by aconitate hydratase: ACO2, ACO1. Alternatively: Citrate <=> Isocitrate (R01324, EC 4.2.1.3). Catalysed by aconitate hydratase: ACO2, ACO1.
Step 3: Isocitrate <=> 2-Oxoglutarate. Isocitrate + NADP+ <=> Oxalosuccinate + NADPH + H+ (R01899, EC 1.1.1.42). Catalysed by isocitrate dehydrogenase: IDH1 (107524719), IDH2 (107540392). Then: Oxalosuccinate <=> 2-Oxoglutarate + CO2 (R00268, EC 1.1.1.42). Catalysed by isocitrate dehydrogenase: IDH1, IDH2. Alternatively: Isocitrate + NADP+ <=> 2-Oxoglutarate + CO2 + NADPH + H+ (R00267, EC 1.1.1.42). Catalysed by isocitrate dehydrogenase: IDH1, IDH2. Alternatively: Isocitrate + NAD+ <=> 2-Oxoglutarate + CO2 + NADH + H+ (R00709, EC 1.1.1.41). Catalysed by isocitrate dehydrogenase (NAD+): 107528542, IDH3A (107534478), IDH3G (107538813), IDH3B (107539344).
Step 4: 2-Oxoglutarate + Enzyme N6-(lipoyl)lysine => [Dihydrolipoyllysine-residue succinyltransferase] S-succinyldihydrolipoyllysine. 2-Oxoglutarate + Thiamin diphosphate <=> 3-Carboxy-1-hydroxypropyl-ThPP + CO2 (R00621, EC 1.2.4.2). Catalysed by 2-oxoglutarate dehydrogenase E1 component: OGDHL (107527949), OGDH (107542061). Then: 3-Carboxy-1-hydroxypropyl-ThPP + Enzyme N6-(lipoyl)lysine <=> [Dihydrolipoyllysine-residue succinyltransferase] S-succinyldihydrolipoyllysine + Thiamin diphosphate (R03316, EC 1.2.4.2). Catalysed by 2-oxoglutarate dehydrogenase E1 component: OGDHL, OGDH. Alternatively: 2-Oxoglutarate + Enzyme N6-(lipoyl)lysine <=> [Dihydrolipoyllysine-residue succinyltransferase] S-succinyldihydrolipoyllysine + CO2 (R01700, EC 1.2.4.2). Catalysed by 2-oxoglutarate dehydrogenase E1 component: OGDHL, OGDH.
Step 5: [Dihydrolipoyllysine-residue succinyltransferase] S-succinyldihydrolipoyllysine => Succinyl-CoA + Enzyme N6-(dihydrolipoyl)lysine. Succinyl-CoA + Enzyme N6-(dihydrolipoyl)lysine <=> CoA + [Dihydrolipoyllysine-residue succinyltransferase] S-succinyldihydrolipoyllysine (R02570, EC 2.3.1.61). Catalysed by 2-oxoglutarate dehydrogenase E2 component (dihydrolipoamide succinyltransferase): DLST (107533819).
Step 6: Enzyme N6-(dihydrolipoyl)lysine <=> Enzyme N6-(lipoyl)lysine. Enzyme N6-(dihydrolipoyl)lysine + NAD+ <=> Enzyme N6-(lipoyl)lysine + NADH + H+ (R07618, EC 1.8.1.4). Catalysed by dihydrolipoyl dehydrogenase: DLD (107526619).
Step 7: Succinyl-CoA <=> Succinate. GTP + Succinate + CoA <=> GDP + Orthophosphate + Succinyl-CoA (R00432, EC 6.2.1.4). Catalysed by succinyl-CoA synthetase alpha subunit: SUCLG1 (107529239); succinyl-CoA synthetase beta subunit: SUCLG2 (107530431), SUCLA2 (107542263). Alternatively: ITP + Succinate + CoA <=> IDP + Orthophosphate + Succinyl-CoA (R00727, EC 6.2.1.4). Catalysed by succinyl-CoA synthetase alpha subunit: SUCLG1; succinyl-CoA synthetase beta subunit: SUCLG2, SUCLA2.
Step 8: Succinate <=> Fumarate. Quinone + Succinate <=> Hydroquinone + Fumarate (R02164, EC 1.3.5.1). Catalysed by succinate dehydrogenase (ubiquinone) flavoprotein subunit: SDHA (107536555); succinate dehydrogenase (ubiquinone) iron-sulfur subunit: SDHB (107539568); succinate dehydrogenase (ubiquinone) cytochrome b560 subunit: SDHC (107535101); succinate dehydrogenase (ubiquinone) membrane anchor subunit: SDHD (107531311).
Step 9: Fumarate <=> (S)-Malate. (S)-Malate <=> Fumarate + H2O (R01082, EC 4.2.1.2). Catalysed by fumarate hydratase, class II: FH (107524230).
Step 10: (S)-Malate <=> Oxaloacetate. (S)-Malate + NAD+ <=> Oxaloacetate + NADH + H+ (R00342, EC 1.1.1.37). Catalysed by malate dehydrogenase: MDH1 (107545961); malate dehydrogenase: MDH2 (107526526).

## Pentose phosphate pathway (Pentose phosphate cycle) (module M00004, complete in this genome)
Step 1: beta-D-Glucose 6-phosphate <=> D-Glucono-1,5-lactone 6-phosphate. beta-D-Glucose 6-phosphate + NADP+ <=> D-Glucono-1,5-lactone 6-phosphate + NADPH + H+ (R02736, EC 1.1.1.363, 1.1.1.49). Catalysed by glucose-6-phosphate 1-dehydrogenase: G6PD (107544145); hexose-6-phosphate dehydrogenase: H6PD (107538438). Alternatively: beta-D-Glucose 6-phosphate + NAD+ <=> D-Glucono-1,5-lactone 6-phosphate + NADH + H+ (R10907, EC 1.1.1.363). Catalysed by glucose-6-phosphate 1-dehydrogenase: G6PD.
Step 2: D-Glucono-1,5-lactone 6-phosphate <=> 6-Phospho-D-gluconate. D-Glucono-1,5-lactone 6-phosphate + H2O <=> 6-Phospho-D-gluconate (R02035, EC 3.1.1.31). Catalysed by 6-phosphogluconolactonase: PGLS (107534304); hexose-6-phosphate dehydrogenase: H6PD.
Step 3: 6-Phospho-D-gluconate <=> D-Ribulose 5-phosphate. 6-Phospho-D-gluconate + NADP+ <=> D-Ribulose 5-phosphate + CO2 + NADPH + H+ (R01528, EC 1.1.1.44). Catalysed by 6-phosphogluconate dehydrogenase: PGD (107538451). Alternatively: 6-Phospho-D-gluconate + NAD+ <=> D-Ribulose 5-phosphate + CO2 + NADH + H+ (R10221, EC 1.1.1.343). Catalysed by 6-phosphogluconate dehydrogenase: PGD.
Step 4: D-Ribulose 5-phosphate <=> D-Xylulose 5-phosphate (R01529, EC 5.1.3.1). Catalysed by ribulose-phosphate 3-epimerase: RPE (107524727).
Step 5: From the product of step 3: D-Ribulose 5-phosphate <=> D-Ribose 5-phosphate. D-Ribose 5-phosphate <=> D-Ribulose 5-phosphate (R01056, EC 5.3.1.6). Catalysed by ribose 5-phosphate isomerase A: RPIA (107528719).
Step 6: D-Ribose 5-phosphate + D-Xylulose 5-phosphate <=> Sedoheptulose 7-phosphate + D-Glyceraldehyde 3-phosphate. Sedoheptulose 7-phosphate + D-Glyceraldehyde 3-phosphate <=> D-Ribose 5-phosphate + D-Xylulose 5-phosphate (R01641, EC 2.2.1.1). Catalysed by transketolase: TKT (107534934), TKTL1 (107538799), TKTL2 (107540755).
Step 7: Sedoheptulose 7-phosphate + D-Glyceraldehyde 3-phosphate <=> D-Erythrose 4-phosphate + D-Fructose 6-phosphate (R08575, EC 2.2.1.2). Catalysed by transaldolase: TALDO1 (107542345).
Step 8: D-Erythrose 4-phosphate + D-Xylulose 5-phosphate <=> D-Fructose 6-phosphate + D-Glyceraldehyde 3-phosphate. D-Fructose 6-phosphate + D-Glyceraldehyde 3-phosphate <=> D-Erythrose 4-phosphate + D-Xylulose 5-phosphate (R01067, EC 2.2.1.1). Catalysed by transketolase: TKT, TKTL1, TKTL2.
Step 9: D-Fructose 6-phosphate <=> alpha-D-Glucose 6-phosphate. alpha-D-Glucose 6-phosphate <=> D-Fructose 6-phosphate (R13199, EC 5.3.1.9). Catalysed by glucose-6-phosphate isomerase: GPI (107543381).
Step 10: alpha-D-Glucose 6-phosphate <=> beta-D-Glucose 6-phosphate (R02739, EC 5.3.1.9). Catalysed by glucose-6-phosphate isomerase: GPI.

## Glycolysis (Embden-Meyerhof pathway), glucose => pyruvate (module M00001, complete in this genome)
Step 1: alpha-D-Glucose <=> alpha-D-Glucose 6-phosphate. ATP + alpha-D-Glucose <=> ADP + alpha-D-Glucose 6-phosphate (R01786, EC 2.7.1.1, 2.7.1.2). Catalysed by hexokinase: HK3 (107525054), HK1 (107526031), HKDC1 (107526078), HK2 (107529247); glucokinase: GCK (107542054). Alternatively: alpha-D-Glucose + ADP <=> alpha-D-Glucose 6-phosphate + AMP (R09085, EC 2.7.1.147). Catalysed by ADP-dependent glucokinase: ADPGK (107528420).
Step 2: alpha-D-Glucose 6-phosphate <=> D-Fructose 6-phosphate. Reaction R13199 (GPI), as in step 9 of module M00004.
Step 3: D-Fructose 6-phosphate <=> D-Fructose 1,6-bisphosphate. ATP + D-Fructose 6-phosphate <=> ADP + D-Fructose 1,6-bisphosphate (R00756, EC 2.7.1.11). Catalysed by 6-phosphofructokinase 1: PFKM (107528225), PFKL (107537479), PFKP (107538240).
Step 4: D-Fructose 1,6-bisphosphate <=> Glycerone phosphate + D-Glyceraldehyde 3-phosphate (R01068, EC 4.1.2.13). Catalysed by fructose-bisphosphate aldolase, class I: ALDOC (107528778), ALDOA (107541506), ALDOB (107546603).
Step 5: Glycerone phosphate <=> D-Glyceraldehyde 3-phosphate. D-Glyceraldehyde 3-phosphate <=> Glycerone phosphate (R01015, EC 5.3.1.1). Catalysed by triosephosphate isomerase (TIM): TPI1 (107544005).
Step 6: D-Glyceraldehyde 3-phosphate <=> 3-Phospho-D-glyceroyl phosphate. D-Glyceraldehyde 3-phosphate + Orthophosphate + NAD+ <=> 3-Phospho-D-glyceroyl phosphate + NADH + H+ (R01061, EC 1.2.1.12). Catalysed by glyceraldehyde 3-phosphate dehydrogenase (phosphorylating): 107524066, 107525423, 107525765, 107532898, 107538911, 107540538, GAPDH (107544089); glyceraldehyde-3-phosphate dehydrogenase (phosphorylating), spermatogenic: GAPDHS (107543428).
Step 7: 3-Phospho-D-glyceroyl phosphate <=> 3-Phospho-D-glycerate. ATP + 3-Phospho-D-glycerate <=> ADP + 3-Phospho-D-glyceroyl phosphate (R01512, EC 2.7.2.3). Catalysed by phosphoglycerate kinase: PGK1 (107532767), PGK2 (107536865).
Step 8: 3-Phospho-D-glycerate <=> 2-Phospho-D-glycerate. 2-Phospho-D-glycerate <=> 3-Phospho-D-glycerate (R01518, EC 5.4.2.11). Catalysed by 2,3-bisphosphoglycerate-dependent phosphoglycerate mutase: PGAM2 (107542068), PGAM1 (107542651); bisphosphoglycerate/phosphoglycerate mutase: BPGM (107544342).
Step 9: 2-Phospho-D-glycerate <=> Phosphoenolpyruvate. 2-Phospho-D-glycerate <=> Phosphoenolpyruvate + H2O (R00658, EC 4.2.1.11). Catalysed by enolase 1/2/3: ENO3 (107528015), ENO1 (107538430), ENO2 (107544063); enolase 4: ENO4 (107536471).
Step 10: Phosphoenolpyruvate <=> Pyruvate. ATP + Pyruvate <=> ADP + Phosphoenolpyruvate (R00200, EC 2.7.1.40). Catalysed by pyruvate kinase: PKM (107528315); pyruvate kinase isozymes R/L: PKLR (107543786).

## O-glycan biosynthesis, mannose type (core M3) (module M00872, complete in this genome)
Step 1: Dolichyl phosphate D-mannose + [Protein]-L-serine <=> (Man)1 (Ser/Thr)1. Dolichyl phosphate D-mannose + [Protein]-L-serine <=> Dolichyl phosphate + G13027 (R07620, EC 2.4.1.109). Catalysed by dolichyl-phosphate-mannose-protein mannosyltransferase: POMT1 (107524639), POMT2 (107542811).
Step 2: (Man)1 (Ser/Thr)1 <=> (GlcNAc)1 (Man)1 (Ser/Thr)1. UDP-N-acetyl-D-glucosamine + G13027 <=> UDP + G13087 (R11407, EC 2.4.1.312). Catalysed by protein O-mannose beta-1,4-N-acetylglucosaminyltransferase: POMGNT2 (107524271).
Step 3: (GlcNAc)1 (Man)1 (Ser/Thr)1 <=> O-mannose core M3. G13087 + UDP-N-acetyl-D-galactosamine <=> O-mannose core M3 + UDP (R12292, EC 2.4.1.313). Catalysed by beta-1,3-N-acetylgalactosaminyltransferase 2: B3GALNT2 (107527201).
Step 4: O-mannose core M3 <=> Phospho-core M3. O-mannose core M3 + ATP <=> Phospho-core M3 + ADP (R12293, EC 2.7.1.183). Catalysed by glycoprotein-mannosyl O6-kinase: POMK (107523904).
Step 5: New starting compound: CTP + D-Ribitol 5-phosphate <=> CDP-ribitol. CTP + D-Ribitol 5-phosphate <=> Diphosphate + CDP-ribitol (R02921, EC 2.7.7.40). Catalysed by D-ribitol-5-phosphate cytidylyltransferase: CRPPA (107541632).
Step 6: CDP-ribitol + Phospho-core M3 <=> (GalNAc)1 (GlcNAc)1 (Man)1 (Rib-ol)1 (P)2 (Ser/Thr)1. Phospho-core M3 + CDP-ribitol <=> G13093 + CMP (R12294, EC 2.7.8.-). Catalysed by fukutin: FKTN (107546561).
Step 7: (GalNAc)1 (GlcNAc)1 (Man)1 (Rib-ol)1 (P)2 (Ser/Thr)1 <=> (GalNAc)1 (GlcNAc)1 (Man)1 (Rib-ol)2 (P)3 (Ser/Thr)1. G13093 + CDP-ribitol <=> G13094 + CMP (R12295, EC 2.7.8.-). Catalysed by fukutin-related protein: FKRP (107536720).
Step 8: (GalNAc)1 (GlcNAc)1 (Man)1 (Rib-ol)2 (P)3 (Ser/Thr)1 <=> (GalNAc)1 (GlcNAc)1 (Man)1 (Rib-ol)2 (Xyl)1 (P)3 (Ser/Thr)1. UDP-D-xylose + G13094 <=> UDP + G13095 (R12244, EC 2.4.2.61). Catalysed by alpha-dystroglycan beta1,4-xylosyltransferase: RXYLT1 (107527142).
Step 9: (GalNAc)1 (GlcNAc)1 (Man)1 (Rib-ol)2 (Xyl)1 (P)3 (Ser/Thr)1 <=> (GalNAc)1 (GlcA)1 (GlcNAc)1 (Man)1 (Rib-ol)2 (Xyl)1 (P)3 (Ser/Thr)1. G13095 + UDP-D-glucuronate <=> G13096 + UDP (R12296, EC 2.4.1.-). Catalysed by beta-1,4-glucuronyltransferase 1: B4GAT1 (107533565).
Step 10: (GalNAc)1 (GlcA)1 (GlcNAc)1 (Man)1 (Rib-ol)2 (Xyl)1 (P)3 (Ser/Thr)1 <=> (GalNAc)1 (GlcA)1 (GlcNAc)1 (Man)1 (Rib-ol)2 (Xyl)2 (P)3 (Ser/Thr)1. G13096 + UDP-D-xylose <=> G13097 + UDP (R12297, EC 2.4.2.-). Catalysed by glycosyltransferase-like protein LARGE: LARGE2 (107530329), LARGE1 (107544967).
Step 11: (GalNAc)1 (GlcA)1 (GlcNAc)1 (Man)1 (Rib-ol)2 (Xyl)2 (P)3 (Ser/Thr)1 <=> (GalNAc)1 (GlcA)2 (GlcNAc)1 (Man)1 (Rib-ol)2 (Xyl)2 (P)3 (Ser/Thr)1. G13097 + UDP-D-glucuronate <=> G13098 + UDP (R12298, EC 2.4.1.-). Catalysed by glycosyltransferase-like protein LARGE: LARGE2, LARGE1.

## De novo purine biosynthesis, PRPP + glutamine => IMP (module M00048, complete in this genome)
Step 1: 5-Phospho-alpha-D-ribose 1-diphosphate + L-Glutamine <=> 5-Phosphoribosylamine. 5-Phosphoribosylamine + Diphosphate + L-Glutamate <=> L-Glutamine + 5-Phospho-alpha-D-ribose 1-diphosphate + H2O (R01072, EC 2.4.2.14). Catalysed by amidophosphoribosyltransferase: PPAT (107532938).
Step 2: 5-Phosphoribosylamine <=> 5'-Phosphoribosylglycinamide. ATP + 5-Phosphoribosylamine + Glycine <=> ADP + Orthophosphate + 5'-Phosphoribosylglycinamide (R04144, EC 6.3.4.13). Catalysed by phosphoribosylamine--glycine ligase / phosphoribosylglycinamide formyltransferase / phosphoribosylformylglycinamidine cyclo-ligase: GART (107537466).
Step 3: 5'-Phosphoribosylglycinamide <=> 5'-Phosphoribosyl-N-formylglycinamide. 10-Formyltetrahydrofolate + 5'-Phosphoribosylglycinamide <=> Tetrahydrofolate + 5'-Phosphoribosyl-N-formylglycinamide (R04325, EC 2.1.2.2). Catalysed by phosphoribosylamine--glycine ligase / phosphoribosylglycinamide formyltransferase / phosphoribosylformylglycinamidine cyclo-ligase: GART.
Step 4: 5'-Phosphoribosyl-N-formylglycinamide <=> 2-(Formamido)-N1-(5'-phosphoribosyl)acetamidine. ATP + 5'-Phosphoribosyl-N-formylglycinamide + L-Glutamine + H2O <=> ADP + Orthophosphate + 2-(Formamido)-N1-(5'-phosphoribosyl)acetamidine + L-Glutamate (R04463, EC 6.3.5.3). Catalysed by phosphoribosylformylglycinamidine synthase: PFAS (107544579).
Step 5: 2-(Formamido)-N1-(5'-phosphoribosyl)acetamidine <=> Aminoimidazole ribotide. ATP + 2-(Formamido)-N1-(5'-phosphoribosyl)acetamidine <=> ADP + Orthophosphate + Aminoimidazole ribotide (R04208, EC 6.3.3.1). Catalysed by phosphoribosylamine--glycine ligase / phosphoribosylglycinamide formyltransferase / phosphoribosylformylglycinamidine cyclo-ligase: GART.
Step 6: Aminoimidazole ribotide <=> 5-Carboxyamino-1-(5-phospho-D-ribosyl)imidazole. Reaction R07404. No gene is listed for this step.
Step 7: 5-Carboxyamino-1-(5-phospho-D-ribosyl)imidazole <=> 1-(5-Phospho-D-ribosyl)-5-amino-4-imidazolecarboxylate. Reaction R07405. No gene is listed for this step.
Alternative to steps 6-7: Aminoimidazole ribotide <=> 1-(5-Phospho-D-ribosyl)-5-amino-4-imidazolecarboxylate. 1-(5-Phospho-D-ribosyl)-5-amino-4-imidazolecarboxylate <=> Aminoimidazole ribotide + CO2 (R04209, EC 4.1.1.21). Catalysed by phosphoribosylaminoimidazole carboxylase / phosphoribosylaminoimidazole-succinocarboxamide synthase: PAICS (107532951).
Step 8: 1-(5-Phospho-D-ribosyl)-5-amino-4-imidazolecarboxylate <=> 1-(5'-Phosphoribosyl)-5-amino-4-(N-succinocarboxamide)-imidazole. ATP + 1-(5-Phospho-D-ribosyl)-5-amino-4-imidazolecarboxylate + L-Aspartate <=> ADP + Orthophosphate + 1-(5'-Phosphoribosyl)-5-amino-4-(N-succinocarboxamide)-imidazole (R04591, EC 6.3.2.6). Catalysed by phosphoribosylaminoimidazole carboxylase / phosphoribosylaminoimidazole-succinocarboxamide synthase: PAICS.
Step 9: 1-(5'-Phosphoribosyl)-5-amino-4-(N-succinocarboxamide)-imidazole <=> 1-(5'-Phosphoribosyl)-5-amino-4-imidazolecarboxamide. 1-(5'-Phosphoribosyl)-5-amino-4-(N-succinocarboxamide)-imidazole <=> Fumarate + 1-(5'-Phosphoribosyl)-5-amino-4-imidazolecarboxamide (R04559, EC 4.3.2.2). Catalysed by adenylosuccinate lyase: ADSL (107531267).
Step 10: 1-(5'-Phosphoribosyl)-5-amino-4-imidazolecarboxamide <=> 1-(5'-Phosphoribosyl)-5-formamido-4-imidazolecarboxamide. 10-Formyltetrahydrofolate + 1-(5'-Phosphoribosyl)-5-amino-4-imidazolecarboxamide <=> Tetrahydrofolate + 1-(5'-Phosphoribosyl)-5-formamido-4-imidazolecarboxamide (R04560, EC 2.1.2.3). Catalysed by phosphoribosylaminoimidazolecarboxamide formyltransferase / IMP cyclohydrolase: ATIC (107524736).
Step 11: 1-(5'-Phosphoribosyl)-5-formamido-4-imidazolecarboxamide <=> IMP. IMP + H2O <=> 1-(5'-Phosphoribosyl)-5-formamido-4-imidazolecarboxamide (R01127, EC 3.5.4.10). Catalysed by phosphoribosylaminoimidazolecarboxamide formyltransferase / IMP cyclohydrolase: ATIC.

## Lysine degradation, lysine => saccharopine => acetoacetyl-CoA (module M00032, complete in this genome)
Step 1: L-Lysine <=> N6-(L-1,3-Dicarboxypropyl)-L-lysine. N6-(L-1,3-Dicarboxypropyl)-L-lysine + NADP+ + H2O <=> L-Lysine + 2-Oxoglutarate + NADPH + H+ (R00716, EC 1.5.1.8). Catalysed by alpha-aminoadipic semialdehyde synthase: AASS (107537367).
Step 2: N6-(L-1,3-Dicarboxypropyl)-L-lysine <=> L-2-Aminoadipate 6-semialdehyde. N6-(L-1,3-Dicarboxypropyl)-L-lysine + NAD+ + H2O <=> L-Glutamate + L-2-Aminoadipate 6-semialdehyde + NADH + H+ (R02313, EC 1.5.1.9). Catalysed by alpha-aminoadipic semialdehyde synthase: AASS.
Step 3: L-2-Aminoadipate 6-semialdehyde <=> L-2-Aminoadipate. L-2-Aminoadipate 6-semialdehyde + NAD+ + H2O <=> L-2-Aminoadipate + NADH + H+ (R03102, EC 1.2.1.31). Catalysed by aldehyde dehydrogenase family 7 member A1: ALDH7A1 (107540928). Alternatively: L-2-Aminoadipate 6-semialdehyde + NADP+ + H2O <=> L-2-Aminoadipate + NADPH + H+ (R03103, EC 1.2.1.31). Catalysed by aldehyde dehydrogenase family 7 member A1: ALDH7A1.
Step 4: L-2-Aminoadipate <=> 2-Oxoadipate. L-2-Aminoadipate + 2-Oxoglutarate <=> 2-Oxoadipate + L-Glutamate (R01939, EC 2.6.1.39). Catalysed by kynurenine/2-aminoadipate aminotransferase: AADAT (107527518).
Step 5: 2-Oxoadipate + Enzyme N6-(lipoyl)lysine => [Dihydrolipoyllysine-residue succinyltransferase] S-glutaryldihydrolipoyllysine. 2-Oxoadipate + Enzyme N6-(lipoyl)lysine <=> [Dihydrolipoyllysine-residue succinyltransferase] S-glutaryldihydrolipoyllysine + CO2 (R01940, EC 1.2.4.-). Catalysed by 2-oxoadipate dehydrogenase E1 component: DHTKD1 (107530246). Alternatively: 2-Oxoadipate + Thiamin diphosphate <=> 4-Carboxy-1-hydroxybutyryl-ThPP + CO2 (R13166, EC 1.2.4.-). Catalysed by 2-oxoadipate dehydrogenase E1 component: DHTKD1. Then: 4-Carboxy-1-hydroxybutyryl-ThPP + Enzyme N6-(lipoyl)lysine <=> [Dihydrolipoyllysine-residue succinyltransferase] S-glutaryldihydrolipoyllysine + Thiamin diphosphate (R13167, EC 1.2.4.-). Catalysed by 2-oxoadipate dehydrogenase E1 component: DHTKD1.
Step 6: [Dihydrolipoyllysine-residue succinyltransferase] S-glutaryldihydrolipoyllysine => Glutaryl-CoA. Glutaryl-CoA + Enzyme N6-(dihydrolipoyl)lysine <=> CoA + [Dihydrolipoyllysine-residue succinyltransferase] S-glutaryldihydrolipoyllysine (R02571, EC 2.3.1.61). Catalysed by 2-oxoglutarate dehydrogenase E2 component (dihydrolipoamide succinyltransferase): DLST.
Alternative to steps 5-6: 2-Oxoadipate <=> Glutaryl-CoA. 2-Oxoadipate + CoA + NAD+ <=> Glutaryl-CoA + CO2 + NADH + H+ (R01933, EC 1.2.1.-). Catalysed by dihydrolipoyl dehydrogenase: DLD; 2-oxoglutarate dehydrogenase E2 component (dihydrolipoamide succinyltransferase): DLST; 2-oxoadipate dehydrogenase E1 component: DHTKD1.
Step 7: New starting compound: Enzyme N6-(dihydrolipoyl)lysine <=> Enzyme N6-(lipoyl)lysine. Reaction R07618 (DLD), as in step 6 of module M00009.
Step 8: From the product of step 6: Glutaryl-CoA <=> Crotonoyl-CoA. Glutaryl-CoA + Electron-transferring flavoprotein <=> Crotonoyl-CoA + Reduced electron-transferring flavoprotein + CO2 (R02488, EC 1.3.8.6). Catalysed by glutaryl-CoA dehydrogenase: GCDH (107541547).
Step 9: Crotonoyl-CoA <=> (S)-3-Hydroxybutanoyl-CoA. Reaction R03026 (ECHS1, EHHADH, HADHA), as in step 26 of module M00087.
Step 10: (S)-3-Hydroxybutanoyl-CoA <=> Acetoacetyl-CoA. Reaction R01975 (HADH, EHHADH), as in step 27 of module M00087.

## Methionine salvage pathway (module M00034, complete in this genome)
Step 1: L-Methionine <=> S-Adenosyl-L-methionine. Orthophosphate + Diphosphate + S-Adenosyl-L-methionine <=> ATP + L-Methionine + H2O (R00177, EC 2.5.1.6). Catalysed by S-adenosylmethionine synthetase: MAT1A (107523851), MAT2A (107528661), MAT2B (107537886).
Step 2: S-Adenosyl-L-methionine <=> S-Adenosylmethioninamine. S-Adenosyl-L-methionine + H+ <=> S-Adenosylmethioninamine + CO2 (R00178, EC 4.1.1.50). Catalysed by S-adenosylmethionine decarboxylase: AMD1 (107540714).
Step 3: S-Adenosylmethioninamine <=> 5'-Methylthioadenosine. S-Adenosylmethioninamine + Putrescine <=> 5'-Methylthioadenosine + Spermidine (R01920, EC 2.5.1.16). Catalysed by spermidine synthase: SRM (107540991).
Step 4: 5'-Methylthioadenosine <=> 5-Methylthio-D-ribose. Reaction R01401. No gene is listed for this step.
Step 5: 5-Methylthio-D-ribose <=> S-Methyl-5-thio-D-ribose 1-phosphate. Reaction R04143. No gene is listed for this step.
Alternative to steps 4-5: 5'-Methylthioadenosine <=> S-Methyl-5-thio-D-ribose 1-phosphate. 5'-Methylthioadenosine + Orthophosphate <=> Adenine + S-Methyl-5-thio-D-ribose 1-phosphate (R01402, EC 2.4.2.28). Catalysed by 5'-methylthioadenosine phosphorylase: MTAP (107541203); purine-nucleoside/S-methyl-5'-thioadenosine phosphorylase / adenosine deaminase: 107531356, LACC1 (107531386).
Step 6: S-Methyl-5-thio-D-ribose 1-phosphate <=> S-Methyl-5-thio-D-ribulose 1-phosphate (R04420, EC 5.3.1.23). Catalysed by methylthioribose-1-phosphate isomerase: MRI1 (107541044).
Step 7: S-Methyl-5-thio-D-ribulose 1-phosphate <=> 2,3-Diketo-5-methylthiopentyl-1-phosphate. S-Methyl-5-thio-D-ribulose 1-phosphate <=> 2,3-Diketo-5-methylthiopentyl-1-phosphate + H2O (R07392, EC 4.2.1.109). Catalysed by methylthioribulose-1-phosphate dehydratase: APIP (107531980).
Step 8: 2,3-Diketo-5-methylthiopentyl-1-phosphate <=> 2-Hydroxy-3-keto-5-methylthiopentenyl-1-phosphate. Reaction R07393. No gene is listed for this step.
Step 9: 2-Hydroxy-3-keto-5-methylthiopentenyl-1-phosphate <=> 1,2-Dihydroxy-5-(methylthio)pent-1-en-3-one. Reaction R07394. No gene is listed for this step.
Alternative to steps 8-9: 2,3-Diketo-5-methylthiopentyl-1-phosphate <=> 1,2-Dihydroxy-5-(methylthio)pent-1-en-3-one. 2,3-Diketo-5-methylthiopentyl-1-phosphate + H2O <=> 1,2-Dihydroxy-5-(methylthio)pent-1-en-3-one + Orthophosphate (R07395, EC 3.1.3.77). Catalysed by enolase-phosphatase E1: ENOPH1 (107537161).
Step 10: 1,2-Dihydroxy-5-(methylthio)pent-1-en-3-one <=> 4-Methylthio-2-oxobutanoic acid. 1,2-Dihydroxy-5-(methylthio)pent-1-en-3-one + Oxygen <=> 4-Methylthio-2-oxobutanoic acid + Formate (R07364, EC 1.13.11.54). Catalysed by 1,2-dihydroxy-3-keto-5-methylthiopentene dioxygenase: ADI1 (107526666).
Step 11: 4-Methylthio-2-oxobutanoic acid <=> L-Methionine. 4-Methylthio-2-oxobutanoic acid + L-Glutamate <=> L-Methionine + 2-Oxoglutarate (R07396, EC 2.6.1.5). Catalysed by tyrosine aminotransferase: TAT (107525537).

## Leucine degradation, leucine => acetoacetate + acetyl-CoA (module M00036, complete in this genome)
Step 1: L-Leucine <=> 4-Methyl-2-oxopentanoate. L-Leucine + 2-Oxoglutarate <=> 4-Methyl-2-oxopentanoate + L-Glutamate (R01090, EC 2.6.1.42). Catalysed by branched-chain amino acid aminotransferase: BCAT1 (107525263), BCAT2 (107531850).
Step 2: 4-Methyl-2-oxopentanoate + Enzyme N6-(lipoyl)lysine => [Dihydrolipoyllysine-residue (2-methylpropanoyl)transferase] S-(3-methylbutanoyl)dihydrolipoyllysine. 4-Methyl-2-oxopentanoate + Thiamin diphosphate <=> 3-Methyl-1-hydroxybutyl-ThPP + CO2 (R07601, EC 1.2.4.4). Catalysed by 2-oxoisovalerate dehydrogenase E1 component subunit alpha: BCKDHA (107534219); 2-oxoisovalerate dehydrogenase E1 component subunit beta: BCKDHB (107532843). Then: 3-Methyl-1-hydroxybutyl-ThPP + Enzyme N6-(lipoyl)lysine <=> [Dihydrolipoyllysine-residue (2-methylpropanoyl)transferase] S-(3-methylbutanoyl)dihydrolipoyllysine + Thiamin diphosphate (R07602, EC 1.2.4.4). Catalysed by 2-oxoisovalerate dehydrogenase E1 component subunit alpha: BCKDHA; 2-oxoisovalerate dehydrogenase E1 component subunit beta: BCKDHB.
Step 3: [Dihydrolipoyllysine-residue (2-methylpropanoyl)transferase] S-(3-methylbutanoyl)dihydrolipoyllysine <=> 3-Methylbutanoyl-CoA + Enzyme N6-(dihydrolipoyl)lysine. 3-Methylbutanoyl-CoA + Enzyme N6-(dihydrolipoyl)lysine <=> CoA + [Dihydrolipoyllysine-residue (2-methylpropanoyl)transferase] S-(3-methylbutanoyl)dihydrolipoyllysine (R04097, EC 2.3.1.168). Catalysed by 2-oxoisovalerate dehydrogenase E2 component (dihydrolipoyl transacylase): DBT (107530677).
Step 4: Enzyme N6-(dihydrolipoyl)lysine <=> Enzyme N6-(lipoyl)lysine. Reaction R07618 (DLD), as in step 6 of module M00009.
Step 5: From the product of step 3: 3-Methylbutanoyl-CoA <=> 3-Methylcrotonyl-CoA. 3-Methylbutanoyl-CoA + FAD <=> 3-Methylcrotonyl-CoA + FADH2 (R04095, EC 1.3.8.4, 1.3.8.7). Catalysed by acyl-CoA dehydrogenase: ACADM; isovaleryl-CoA dehydrogenase: IVD (107543019).
Step 6: 3-Methylcrotonyl-CoA <=> 3-Methylglutaconyl-CoA. ATP + 3-Methylcrotonyl-CoA + HCO3- <=> ADP + Orthophosphate + 3-Methylglutaconyl-CoA (R04138, EC 6.4.1.4). Catalysed by 3-methylcrotonyl-CoA carboxylase alpha subunit: MCCC1 (107541107); 3-methylcrotonyl-CoA carboxylase beta subunit: MCCC2 (107537790).
Step 7: 3-Methylglutaconyl-CoA <=> (S)-3-Hydroxy-3-methylglutaryl-CoA. (S)-3-Hydroxy-3-methylglutaryl-CoA <=> 3-Methylglutaconyl-CoA + H2O (R02085, EC 4.2.1.18). Catalysed by methylglutaconyl-CoA hydratase: AUH (107529174).
Step 8: (S)-3-Hydroxy-3-methylglutaryl-CoA <=> Acetoacetate. (S)-3-Hydroxy-3-methylglutaryl-CoA <=> Acetyl-CoA + Acetoacetate (R01360, EC 4.1.3.4). Catalysed by hydroxymethylglutaryl-CoA lyase: HMGCLL1 (107525809), HMGCL (107538420).

## GPI-anchor biosynthesis, core oligosaccharide (module M00065, complete in this genome)
Step 1: 1-Phosphatidyl-D-myo-inositol <=> (GlcNAc)1 (Ino-P)1. UDP-N-acetyl-D-glucosamine + 1-Phosphatidyl-D-myo-inositol <=> UDP + G00143 (R05916, EC 2.4.1.198). Catalysed by phosphatidylinositol N-acetylglucosaminyltransferase subunit A: PIGA (107529509); phosphatidylinositol N-acetylglucosaminyltransferase subunit H: PIGH (107545696); phosphatidylinositol N-acetylglucosaminyltransferase subunit C: PIGC (107543891); phosphatidylinositol N-acetylglucosaminyltransferase subunit Q: PIGQ (107543228); phosphatidylinositol N-acetylglucosaminyltransferase subunit P: PIGP (107543223); dolichol phosphate-mannose biosynthesis regulatory protein: DPM2 (107535597); phosphatidylinositol N-acetylglucosaminyltransferase subunit Y: PIGY (107529713).
Step 2: (GlcNAc)1 (Ino-P)1 <=> (GlcN)1 (Ino-P)1. G00143 + H2O <=> G00144 + Acetate (R05917, EC 3.5.1.89). Catalysed by N-acetylglucosaminylphosphatidylinositol deacetylase: PIGL (107524504).
Step 3: (GlcN)1 (Ino-P)1 <=> (GlcN)1 (Ino(acyl)-P)1. G00144 + Palmitoyl-CoA <=> G00145 + CoA (R05918, EC 2.3.-.-). Catalysed by glucosaminylphosphatidylinositol acyltransferase: PIGW (107529916).
